One subsystem of 359786.13 (emmamglass/PATHGENN), a genome-scale metabolic model of Staphylococcus aureus subsp. aureus JH9: 7 reactions and 8 genes.
The model file names no subsystems; reactions are grouped by the subsystem or pathway that their identifiers have in BiGG, VMH, KEGG or MetaCyc, so a group may be only a fragment of its pathway.
The model names genes by KEGG entries, such as rsk:RSKD131_0231. These are probably homologs, not this organism's own genes.

- Pyridoxol + ATP <=> Pyridoxine phosphate + ADP + H+ in the cytosol. 2.7.1.35 (Plastidal) (EC 2.7.1.-), encoded by rsk:RSKD131_0231 or sau:SA0537.
- PM + ATP <=> Pyridoxamine phosphate + ADP + H+ in the cytosol. 2.7.1.35 (Plastidal), encoded by rsk:RSKD131_0231 or sau:SA0537.
- NADP + Pyridoxol <=> NADPH + H+ + Pyridoxal in the cytosol. PYRIDOXINE-4-DEHYDROGENASE-RXN (EC 1.1.1.65), encoded by pcay:FRD00_18030 or lcy:LC20004_06985 or eda:GWR55_17120.
- Pyridoxal + ATP <=> Pyridoxal phosphate + ADP + H+ in the cytosol. Rxnbwi-11.D (EC 2.7.1.35), encoded by rsk:RSKD131_0231 or sau:SA0537.
- 4-(Phosphonooxy)-threonine + H2O => 4-Hydroxy-L-threonine + Phosphate in the cytosol. O-Phospho-4-hydroxy-L-threonine phospho-lyase (adding water) (EC 4.2.3.1), encoded by sah:SaurJH1_1417 or cfm:BJL90_20215.
- NAD + 4-(Phosphonooxy)-threonine <=> 2-Amino-3-oxo-4-phosphonooxybutyrate + NADH + H+ in the cytosol. NAD-dependent threonine 4-phosphate dehydrogenase (EC 1.1.1.262), encoded by rhj:HZY79_12550.
- H+ + 2-Amino-3-oxo-4-phosphonooxybutyrate => 3-Amino-2-oxopropyl phosphate + CO2 in the cytosol. rxn05116, encoded by rhj:HZY79_12550.

Genes: rsk:RSKD131_0231, sau:SA0537, pcay:FRD00_18030, lcy:LC20004_06985, eda:GWR55_17120, sah:SaurJH1_1417, cfm:BJL90_20215, rhj:HZY79_12550

Subsystem: Vitamin B6 metabolism